AGORA2 Staphylococcus aureus M0294: CoA synthesis
Organism: Staphylococcus aureus M0294
11 reactions and 10 genes.

1. acyl-carrier protein synthase, EC 2.7.8.7
   apoprotein + CoA -> acyl carrier protein + H+ + adenosine 3,5-bismonophosphate(4-)  (cytosol)
   Genes: I890_RS04870

2. 3-methyl-2-oxobutanoate hydroxymethyltransferase, EC 2.1.2.11
   3-methyl-2-oxobutanoate + H2O + 5,10-Methylenetetrahydrofolate -> 2-Dehydropantoate + 5,6,7,8-Tetrahydrofolate  (cytosol)
   Genes: 1303781.3.677.peg

3. 2-dehydropantoate 2-reductase, EC 1.1.1.169
   2-Dehydropantoate + H+ + NADPH -> NADP+ + (R)-Pantoate  (cytosol)
   Genes: 1303781.3.523.peg or 1303781.3.678.peg

4. pantothenate synthase, EC 6.3.2.1
   beta-alanine + ATP + (R)-Pantoate -> AMP + H+ + (R)-Pantothenate + Diphosphate  (cytosol)
   Genes: 1303781.3.676.peg

5. Pantothenate Kinase, EC 2.7.1.33
   ATP + (R)-Pantothenate -> D-4-Phosphopantothenate + ADP + H+  (cytosol)
   Genes: 1303781.3.212_8.peg

6. Phosphopantothenate-Cysteine Ligase, EC 6.3.2.-, 6.3.2.5
   D-4-Phosphopantothenate + ATP + L-cysteine -> N-((R)-4-Phosphopantothenoyl)-L-cysteine + AMP + H+ + Diphosphate  (cytosol)
   Genes: I890_RS13895

7. Phosphopantothenoylcysteine Decarboxylase, EC 4.1.1.36
   N-((R)-4-Phosphopantothenoyl)-L-cysteine + H+ -> CO2 + Pantetheine 4-phosphate  (cytosol)
   Genes: 1303781.3.1940.peg

8. Phosphopantetheine Adenylyltransferase (Ec 2.7.7.3)
   ATP + H+ + Pantetheine 4-phosphate -> Dephospho-CoA + Diphosphate  (cytosol)
   Genes: 1303781.3.1849_15.peg

9. Dephospho Coenzyme A Kinase, EC 2.7.1.24
   ATP + Dephospho-CoA -> ADP + CoA + H+  (cytosol)
   Genes: 1303781.3.2475_12.peg

10. ATP:Pantothenate 4-Phosphotransferase, EC 2.7.1.33
   ATP + pantetheine <-> ADP + H+ + Pantetheine 4-phosphate  (cytosol)
   Genes: 1303781.3.212_8.peg

11. (R)-4-Phosphopantothenate:L-Cysteine Ligase Ec:6.3.2.5
   D-4-Phosphopantothenate + CTP + L-cysteine -> N-((R)-4-Phosphopantothenoyl)-L-cysteine + CMP + H+ + Diphosphate  (cytosol)
   Genes: 1303781.3.1940.peg